Pseudomonas putida KT2440 (brsynth/rptools): metacyc:pyruvate fermentation to butanoate
Organism: Pseudomonas putida KT2440
4 reactions and 6 genes.

1. R2460D271, EC 4.2.1.150, 4.2.1.17, 4.2.1.55
   H2O + (2E)-butenoyl-CoA <-> (3S)-hydroxybutanoyl-CoA  (cytoplasm)
   Genes: FADB_PSEPK or Q88KS2_PSEPK
   Rhea 26558, 26559; KEGG R03026; MetaNetX MNXR97883

2. RDE884053, EC 1.1.1.35
   (3S)-hydroxybutanoyl-CoA + NAD(+) -> H(+) + NADH + acetoacetyl-CoA  (cytoplasm)
   Genes: FADB_PSEPK or Q88KS5_PSEPK
   Rhea 30799, 30800; KEGG R01975; MetaNetX MNXR100541

3. R43732CB3_1, EC 2.3.1.9
   CoA + acetoacetyl-CoA -> 2 acetyl-CoA  (cytoplasm)
   Genes: FADA_PSEPK or Q88KS4_PSEPK
   Rhea 21036, 21037; KEGG R00238; MetaNetX MNXR95194

4. R43732CB3_2, EC 2.3.1.9
   CoA + acetoacetyl-CoA <-> 2 acetyl-CoA  (cytoplasm)
   Genes: Q88L84_PSEPK
   Rhea 21036, 21037; KEGG R00238; MetaNetX MNXR95194

Genes: FADB_PSEPK, Q88KS2_PSEPK, FADA_PSEPK, Q88KS4_PSEPK, Q88L84_PSEPK, Q88KS5_PSEPK